A KEGG organism pathway
Organism: Rhodopseudomonas palustris CGA009 (Prokaryotes > Bacteria > Alphaproteobacteria > Rhodopseudomonas) (part 8 of 9)
The steps and any description are KEGG's general ones. This genome's genes are matched to them by orthology.

[Further reactions]
UDP-N-acetylmuramoyl-L-alanyl-gamma-D-glutamyl-meso-2,6-diaminopimelate <=> UDP-N-acetylmuramoyl-L-alanyl-D-glutamyl-6-carboxy-L-lysyl-D-alanyl-D-alanine. ATP + UDP-N-acetylmuramoyl-L-alanyl-gamma-D-glutamyl-meso-2,6-diaminopimelate + D-Alanyl-D-alanine <=> ADP + Orthophosphate + UDP-N-acetylmuramoyl-L-alanyl-D-glutamyl-6-carboxy-L-lysyl-D-alanyl-D-alanine (R04617, EC 6.3.2.10). Catalysed by UDP-N-acetylmuramoyl-tripeptide--D-alanyl-D-alanine ligase: TX73_018315.
UDP-N-acetylmuramoyl-L-alanyl-D-glutamyl-6-carboxy-L-lysyl-D-alanyl-D-alanine <=> Undecaprenyl-diphospho-N-acetylmuramoyl-L-alanyl-D-glutamyl-meso-2,6-diaminopimeloyl-D-alanyl-D-alanine. UDP-N-acetylmuramoyl-L-alanyl-D-glutamyl-6-carboxy-L-lysyl-D-alanyl-D-alanine + di-trans,poly-cis-Undecaprenyl phosphate <=> UMP + Undecaprenyl-diphospho-N-acetylmuramoyl-L-alanyl-D-glutamyl-meso-2,6-diaminopimeloyl-D-alanyl-D-alanine (R05630, EC 2.7.8.13). Catalysed by phospho-N-acetylmuramoyl-pentapeptide-transferase: mraY (TX73_018310).
Undecaprenyl-diphospho-N-acetylmuramoyl-L-alanyl-D-glutamyl-meso-2,6-diaminopimeloyl-D-alanyl-D-alanine <=> Undecaprenyl-diphospho-N-acetylmuramoyl-(N-acetylglucosamine)-L-alanyl-D-glutamyl-meso-2,6-diaminopimeloyl-D-alanyl-D-alanine. Undecaprenyl-diphospho-N-acetylmuramoyl-L-alanyl-D-glutamyl-meso-2,6-diaminopimeloyl-D-alanyl-D-alanine + UDP-N-acetyl-alpha-D-glucosamine <=> Undecaprenyl-diphospho-N-acetylmuramoyl-(N-acetylglucosamine)-L-alanyl-D-glutamyl-meso-2,6-diaminopimeloyl-D-alanyl-D-alanine + UDP (R05032, EC 2.4.1.227). Catalysed by UDP-N-acetylglucosamine--N-acetylmuramyl-(pentapeptide) pyrophosphoryl-undecaprenol N-acetylglucosamine transferase: murG (TX73_018295).
UDP-glucose <=> D-Glucose 1-phosphate. UDP-glucose + H2O <=> UMP + D-Glucose 1-phosphate (R00287, EC 3.6.1.9). Catalysed by nucleoside triphosphate diphosphatase: mazG.
Sucrose <=> D-Glucose + D-Fructose. Sucrose + H2O <=> D-Fructose + D-Glucose (R00801, EC 3.2.1.20). Catalysed by alpha-glucosidase: TX73_024730.
UDP-glucose <=> alpha,alpha'-Trehalose 6-phosphate. UDP-glucose + alpha-D-Glucose 6-phosphate <=> UDP + alpha,alpha'-Trehalose 6-phosphate (R02737, EC 2.4.1.15). Catalysed by trehalose 6-phosphate synthase: otsA (TX73_024225).
alpha,alpha'-Trehalose 6-phosphate <=> alpha,alpha-Trehalose. alpha,alpha'-Trehalose 6-phosphate + H2O <=> alpha,alpha-Trehalose + Orthophosphate (R02778, EC 3.1.3.12). Catalysed by trehalose 6-phosphate phosphatase: otsB (TX73_024230).
Cellobiose <=> D-Glucose. Cellobiose + H2O <=> 2 D-Glucose (R00306, EC 3.2.1.21). Catalysed by beta-glucosidase: TX73_008930.
Cellulose <=> Cellodextrin. Cellulose + H2O <=> Cellulose + Cellodextrin (R11307, EC 3.2.1.4). Catalysed by endoglucanase: TX73_023810.
Cellodextrin <=> Cellobiose. Cellodextrin + (n-2) H2O <=> (n-2) D-Glucose + Cellobiose (R02887, EC 3.2.1.21). Catalysed by beta-glucosidase: TX73_008930.
Cellodextrin <=> Cellobiose (R11308, EC 3.2.1.4). Catalysed by endoglucanase: TX73_023810.
beta-D-Glucoside <=> D-Glucose. beta-D-Glucoside + H2O <=> D-Glucose + ROH (R03527, EC 3.2.1.21). Catalysed by beta-glucosidase: TX73_008930.
D-Glucuronolactone <=> D-Glucarate. D-Glucuronolactone + NAD+ + 2 H2O <=> D-Glucarate + NADH + H+ (R02957, EC 1.2.1.3). Catalysed by aldehyde dehydrogenase (NAD+): TX73_011105.
O-Succinyl-L-homoserine <=> L-Homocysteine. O-Succinyl-L-homoserine + Hydrogen sulfide <=> L-Homocysteine + Succinate (R01288, EC 2.5.1.-). Catalysed by O-succinylhomoserine sulfhydrylase: TX73_024775.
Indolepyruvate <=> Indole-3-acetaldehyde. Indolepyruvate <=> Indole-3-acetaldehyde + CO2 (R01974, EC 4.1.1.74). Catalysed by indolepyruvate decarboxylase: ipdC (TX73_016115).
Indole-3-acetaldehyde <=> Indole-3-acetate. Indole-3-acetaldehyde + NAD+ + H2O <=> Indole-3-acetate + NADH + H+ (R02678, EC 1.2.1.3). Catalysed by aldehyde dehydrogenase (NAD+): TX73_011105.
(Indol-3-yl)acetamide <=> Indole-3-acetate. (Indol-3-yl)acetamide + H2O <=> Indole-3-acetate + Ammonia (R03096, EC 3.5.1.4). Catalysed by amidase: TX73_008750, TX73_008920, TX73_017805, TX73_018805.
(Indol-3-yl)acetamide <=> 3-Indoleacetonitrile. (Indol-3-yl)acetamide <=> 3-Indoleacetonitrile + H2O (R04020, EC 4.2.1.84). Catalysed by nitrile hydratase subunit alpha: nthA (TX73_014525); nitrile hydratase subunit beta: nthB (TX73_014530).
3-Indoleacetonitrile <=> Indole-3-acetate. 3-Indoleacetonitrile + 2 H2O <=> Indole-3-acetate + Ammonia (R03093, EC 3.5.5.1). Catalysed by nitrilase: TX73_008030, TX73_021595.
Benzoyl-CoA <=> Benzoate. ATP + Benzoate + CoA <=> AMP + Diphosphate + Benzoyl-CoA (R01422, EC 6.2.1.25). Catalysed by 4-hydroxybenzoate-CoA ligase: hbaA (TX73_003465); benzoate-CoA ligase: TX73_003425.
Benzoyl-CoA <=> 4-Hydroxybenzoyl-CoA. 4-Hydroxybenzoyl-CoA + Reduced ferredoxin <=> Benzoyl-CoA + Oxidized ferredoxin + H2O (R05316, EC 1.1.7.1). Catalysed by 4-hydroxybenzoyl-CoA reductase subunit gamma: hcrC (TX73_003470); 4-hydroxybenzoyl-CoA reductase subunit alpha: hcrA (TX73_003475); 4-hydroxybenzoyl-CoA reductase subunit beta: hcrB (TX73_003480).
4-Hydroxybenzoyl-CoA <=> 4-Hydroxybenzoate. ATP + 4-Hydroxybenzoate + CoA <=> AMP + Diphosphate + 4-Hydroxybenzoyl-CoA (R01300, EC 6.2.1.27). Catalysed by 4-hydroxybenzoate-CoA ligase: hbaA.
4-Hydroxybenzoyl-CoA <=> 4-Hydroxybenzoate. 4-Hydroxybenzoyl-CoA + H2O <=> 4-Hydroxybenzoate + CoA (R01301, EC 3.1.2.23). Catalysed by 4-hydroxybenzoyl-CoA thioesterase: TX73_009195.
Phenylacetyl-CoA <=> Phenylacetic acid. Phenylacetyl-CoA + H2O <=> Phenylacetic acid + CoA (R09840, EC 3.1.2.-). Catalysed by acyl-CoA thioesterase: paaI (TX73_008870).
3-Oxoadipate <=> 2-Maleylacetate. 3-Oxoadipate + NAD+ <=> 2-Maleylacetate + NADH + H+ (R02988, EC 1.3.1.32). Catalysed by maleylacetate reductase: TX73_025060.
3-Oxoadipate <=> 2-Maleylacetate. 3-Oxoadipate + NADP+ <=> 2-Maleylacetate + NADPH + H+ (R02989, EC 1.3.1.32). Catalysed by maleylacetate reductase: TX73_025060.
3-Hydroxyanthranilate <=> Cinnavalininate. 2 3-Hydroxyanthranilate + 4 Oxygen <=> Cinnavalininate + 2 Superoxide + 2 Hydrogen peroxide + 2 H+ (R02670, EC 1.11.1.21, 1.11.1.6). Catalysed by catalase: TX73_017115; catalase-peroxidase: katG.
Nicotinate D-ribonucleotide <=> Deamino-NAD+. Deamino-NAD+ + H2O <=> AMP + Nicotinate D-ribonucleotide (R03004, EC 3.6.1.22, 3.6.1.9). Catalysed by NAD+ diphosphatase: nudC (TX73_003170); nucleoside triphosphate diphosphatase: mazG.
Nicotinate D-ribonucleotide <=> Nicotinate D-ribonucleoside. Nicotinate D-ribonucleotide + H2O <=> Nicotinate D-ribonucleoside + Orthophosphate (R03346, EC 3.1.3.5). Catalysed by 5'-nucleotidase: TX73_004920; 5'/3'-nucleotidase: surE.
NAD+ <=> NADP+. ATP + NAD+ <=> ADP + NADP+ (R00104, EC 2.7.1.23). Catalysed by NAD+ kinase: TX73_017450.
NAD+ <=> Nicotinamide. NAD+ + Histone N6-acetyl-L-lysine + H2O <=> Nicotinamide + Histone-L-lysine + O-Acetyl-ADP-ribose + H+ (R10633, EC 2.3.1.286). Catalysed by NAD-dependent protein deacetylase/lipoamidase: TX73_013035.
NAD+ <=> Nicotinamide. NAD+ + Protein N6-acetyl-L-lysine + H2O <=> Nicotinamide + Protein lysine + O-Acetyl-ADP-ribose + H+ (R10634, EC 2.3.1.286). Catalysed by NAD-dependent protein deacetylase/lipoamidase: TX73_013035.
NAD+ <=> NADP+. NADPH + NAD+ + H+ <=> NADP+ + NADH + H+ (R13176, EC 7.1.1.1). Catalysed by proton-translocating NAD(P)+ transhydrogenase subunit alpha: TX73_021675, TX73_021680; proton-translocating NAD(P)+ transhydrogenase subunit beta: TX73_021670.
dGDP <=> dGTP. dGTP + Pyruvate <=> dGDP + Phosphoenolpyruvate (R01858, EC 2.7.1.40). Catalysed by pyruvate kinase: TX73_011750, pyk.
dGDP <=> dGMP. ATP + dGMP <=> ADP + dGDP (R02090, EC 2.7.4.8). Catalysed by guanylate kinase: gmk.
dCDP <=> dCMP. ATP + dCMP <=> ADP + dCDP (R01665, EC 2.7.4.25). Catalysed by CMP/dCMP kinase: cmk.
L-Alanine <=> D-Alanine (R00401, EC 5.1.1.1). Catalysed by alanine racemase: alr (TX73_015960).
Formate <=> CO2. Formate + NAD+ <=> H+ + CO2 + NADH (R00519, EC 1.17.1.9). Catalysed by formate dehydrogenase major subunit: fdhF (TX73_003795); formate dehydrogenase iron-sulfur subunit: TX73_003790; formate dehydrogenase subunit delta: TX73_003805; formate dehydrogenase subunit gamma: TX73_003785.
Formyl-CoA + Oxalate <=> Oxalyl-CoA + Formate. Formyl-CoA + Oxalate <=> Formate + Oxalyl-CoA (R07290, EC 2.8.3.16). Catalysed by formyl-CoA transferase: frc (TX73_010025).
4-Guanidinobutanamide <=> 4-Guanidinobutanoate. 4-Guanidinobutanamide + H2O <=> 4-Guanidinobutanoate + Ammonia (R03180, EC 3.5.1.4). Catalysed by amidase: TX73_008750, TX73_008920, TX73_017805, TX73_018805.
D-Arginine <=> 5-Guanidino-2-oxopentanoate. D-Arginine + 2-Oxo acid <=> 5-Guanidino-2-oxopentanoate + D-Amino acid (R02924, EC 2.6.1.21). Catalysed by D-alanine transaminase: TX73_013435.
Indole <=> L-Tryptophan. L-Tryptophan + H2O <=> Indole + Pyruvate + Ammonia (R00673, EC 4.1.99.1). Catalysed by tryptophanase: TX73_018475.
Indole <=> L-Tryptophan. L-Serine + Indole <=> L-Tryptophan + H2O (R00674, EC 4.2.1.20). Catalysed by tryptophan synthase alpha chain: trpA; tryptophan synthase beta chain: trpB, TX73_008200; tryptophan synthase beta chain: TX73_008185.
Pyridoxal phosphate <=> Pyridoxamine phosphate. Pyridoxamine phosphate + H2O + Oxygen <=> Pyridoxal phosphate + Ammonia + Hydrogen peroxide (R00277, EC 1.4.3.5). Catalysed by pyridoxamine 5'-phosphate oxidase: pdxH.
Pyridoxamine phosphate <=> Pyridoxamine. ATP + Pyridoxamine <=> ADP + Pyridoxamine phosphate (R02493, EC 2.7.1.35). Catalysed by pyridoxine kinase: pdxY.
D-Gluconic acid <=> D-Glucono-1,5-lactone. D-Glucono-1,5-lactone + H2O <=> D-Gluconic acid (R01519, EC 3.1.1.17). Catalysed by gluconolactonase: TX73_018780.
D-Gluconic acid <=> 6-Phospho-D-gluconate. ATP + D-Gluconic acid <=> ADP + 6-Phospho-D-gluconate (R01737, EC 2.7.1.12). Catalysed by gluconokinase: TX73_018855.
O-Phospho-L-serine <=> L-Cysteine. O-Phospho-L-serine + Hydrogen sulfide <=> L-Cysteine + Orthophosphate (R07274, EC 2.5.1.47). Catalysed by cysteine synthase: cysK, TX73_013280.
Tryptamine <=> Indole-3-acetaldehyde. Tryptamine + H2O + Oxygen <=> Indole-3-acetaldehyde + Ammonia + Hydrogen peroxide (R02173, EC 1.4.3.4). Catalysed by monoamine oxidase: TX73_002125.
Thymine <=> Thymidine. Thymidine + Orthophosphate <=> Thymine + 2-Deoxy-D-ribose 1-phosphate (R01570, EC 2.4.2.4). Catalysed by thymidine phosphorylase: TX73_021495.
dTTP <=> dTMP. dTTP + H2O <=> dTMP + Diphosphate (R11323, EC 3.6.1.9, 3.6.1.-). Catalysed by nucleoside triphosphate diphosphatase: mazG; nucleoside triphosphate pyrophosphatase: TX73_001555, TX73_023520.
Thymidine <=> dTMP. dTMP + H2O <=> Thymidine + Orthophosphate (R01569, EC 3.1.3.5, 3.1.3.89). Catalysed by 5'-nucleotidase: TX73_004920; 5'/3'-nucleotidase: surE; 5'-nucleotidase: TX73_005475.
7,8-Diaminononanoate <=> 8-Amino-7-(carboxyamino)nonanoate. 7,8-Diaminononanoate + CO2 <=> 8-Amino-7-(carboxyamino)nonanoate (R12933, EC 6.3.3.3). Catalysed by dethiobiotin synthetase: bioD.
Pimeloyl-CoA <=> 6-Carboxyhex-2-enoyl-CoA. Pimeloyl-CoA + NAD+ <=> 6-Carboxyhex-2-enoyl-CoA + NADH + H+ (R05311, EC 1.3.1.62). Catalysed by pimeloyl-CoA dehydrogenase large subunit: pimC (TX73_019240); pimeloyl-CoA dehydrogenase small subunit: pimD (TX73_019235).
3-Hydroxypimeloyl-CoA <=> 3-Oxopimeloyl-CoA. 3-Hydroxypimeloyl-CoA + NAD+ <=> 3-Oxopimeloyl-CoA + NADH + H+ (R05305, EC 1.1.1.35). Catalysed by 3-hydroxyacyl-CoA dehydrogenase / enoyl-CoA hydratase / 3-hydroxybutyryl-CoA epimerase: TX73_004220; 3-hydroxyacyl-CoA dehydrogenase: TX73_019255.
3-Oxopimeloyl-CoA <=> Glutaryl-CoA. 3-Oxopimeloyl-CoA + CoA <=> Glutaryl-CoA + Acetyl-CoA (R05586, EC 2.3.1.16). Catalysed by acetyl-CoA acyltransferase: TX73_008765, TX73_019245.
Biotin <=> Biotinyl-5'-AMP. ATP + Biotin <=> Diphosphate + Biotinyl-5'-AMP (R01074, EC 6.3.4.15). Catalysed by BirA family transcriptional regulator, biotin operon repressor / biotin---[acetyl-CoA-carboxylase] ligase: TX73_015215.
Biotinyl-5'-AMP <=> Holo-[carboxylase]. Biotinyl-5'-AMP + Apo-[carboxylase] <=> AMP + Holo-[carboxylase] (R05145, EC 6.3.4.15). Catalysed by BirA family transcriptional regulator, biotin operon repressor / biotin---[acetyl-CoA-carboxylase] ligase: TX73_015215.
(S)-Ureidoglycine <=> (S)-Ureidoglycolate. (S)-Ureidoglycine + H2O <=> (S)-Ureidoglycolate + Ammonia (R05554, EC 3.5.3.26). Catalysed by (S)-ureidoglycine aminohydrolase: TX73_002865.
(S)-Ureidoglycolate <=> Urea. (S)-Ureidoglycolate <=> Glyoxylate + Urea (R00776, EC 4.3.2.3). Catalysed by ureidoglycolate lyase: TX73_002870.
Urea <=> Urea-1-carboxylate. ATP + Urea + HCO3- <=> ADP + Orthophosphate + Urea-1-carboxylate (R00774, EC 6.3.4.6). Catalysed by urea/guanidine carboxylase: uca (TX73_007210).
Urea-1-carboxylate <=> CO2. Urea-1-carboxylate + H2O <=> 2 CO2 + 2 Ammonia (R00005, EC 3.5.1.54). Catalysed by allophanate hydrolase: atzF (TX73_007205), atzF (TX73_007530).
Urea <=> HCO3-. Urea + 2 H2O <=> HCO3- + 2 Ammonia (R13420, EC 3.5.1.5). Catalysed by urease subunit alpha: ureC (TX73_018970); urease subunit beta: TX73_018980; urease subunit gamma: TX73_018985.
HCO3- <=> CO2. HCO3- + H+ <=> CO2 + H2O (R10092, EC 4.2.1.1). Catalysed by carbonic anhydrase: TX73_001200, TX73_004120; carbonic anhydrase: TX73_004095; carbonic anhydrase: TX73_017715.
alpha-Maltose 1-phosphate <=> Amylose. alpha-Maltose 1-phosphate + Amylose(n) <=> Orthophosphate + Amylose(n+2) (R09994, EC 2.4.99.16). Catalysed by starch synthase (maltosyl-transferring): TX73_018875.
Starch <=> Dextrin. Starch <=> Dextrin + Maltose (R02112, EC 3.2.1.1). Catalysed by maltose alpha-D-glucosyltransferase / alpha-amylase: treS (TX73_018880).
Maltodextrin <=> Maltose. Maltodextrin + H2O <=> Maltose (R11262, EC 3.2.1.1). Catalysed by maltose alpha-D-glucosyltransferase / alpha-amylase: treS.
Maltose <=> D-Glucose. Maltose + H2O <=> 2 D-Glucose (R00028, EC 3.2.1.20). Catalysed by alpha-glucosidase: TX73_024730.
Maltose <=> alpha,alpha-Trehalose (R01557, EC 5.4.99.16). Catalysed by maltose alpha-D-glucosyltransferase / alpha-amylase: treS.
Maltose <=> D-Glucose. Amylose + n D-Glucose <=> n Maltose (R05196, EC 2.4.1.25). Catalysed by 4-alpha-glucanotransferase: malQ.
4a-Hydroxytetrahydrobiopterin <=> Dihydrobiopterin. 4a-Hydroxytetrahydrobiopterin <=> Dihydrobiopterin + H2O (R04734, EC 4.2.1.96). Catalysed by 4a-hydroxytetrahydrobiopterin dehydratase: TX73_002100.
Tetrahydrobiopterin <=> 7,8-Dihydrobiopterin. Tetrahydrobiopterin + NADP+ <=> 7,8-Dihydrobiopterin + NADPH + H+ (R11765, EC 1.5.1.3). Catalysed by dihydrofolate reductase: TX73_018085.
Naringenin <=> Naringenin 7-O-beta-D-glucoside. Naringenin 7-O-beta-D-glucoside + H2O <=> Naringenin + beta-D-Glucose (R13081, EC 3.2.1.21). Catalysed by beta-glucosidase: TX73_008930.
Tyramine <=> 4-Hydroxyphenylacetaldehyde. Tyramine + H2O + Oxygen <=> 4-Hydroxyphenylacetaldehyde + Ammonia + Hydrogen peroxide (R02382, EC 1.4.3.4). Catalysed by monoamine oxidase: TX73_002125.
1-Hydroxy-1,2-dihydrolycopene <=> 3,4-Dihydroanhydrorhodovibrin. 1-Hydroxy-1,2-dihydrolycopene + S-Adenosyl-L-methionine <=> 3,4-Dihydroanhydrorhodovibrin + S-Adenosyl-L-homocysteine (R07527, EC 2.1.1.210). Catalysed by demethylspheroidene O-methyltransferase: TX73_007815.
3,4-Dihydroanhydrorhodovibrin <=> 3',4'-Dihydrorhodovibrin. 3,4-Dihydroanhydrorhodovibrin + H2O <=> 3',4'-Dihydrorhodovibrin (R07528, EC 4.2.1.131). Catalysed by carotenoid 1,2-hydratase: TX73_007800.
3',4'-Dihydrorhodovibrin <=> 3,4,3',4'-Tetrahydrospirilloxanthin. 3',4'-Dihydrorhodovibrin + S-Adenosyl-L-methionine <=> 3,4,3',4'-Tetrahydrospirilloxanthin + S-Adenosyl-L-homocysteine (R07529, EC 2.1.1.210). Catalysed by demethylspheroidene O-methyltransferase: TX73_007815.
(S)-4-Hydroxymandelonitrile <=> Dhurrin. Dhurrin + H2O <=> (S)-4-Hydroxymandelonitrile + beta-D-Glucose (R10035, EC 3.2.1.21). Catalysed by beta-glucosidase: TX73_008930.
Reduced FMN <=> Dimethylbenzimidazole. Reduced FMN + Oxygen <=> Dimethylbenzimidazole + D-Erythrose 4-phosphate + H2O (R09083, EC 1.13.11.79). Catalysed by 5,6-dimethylbenzimidazole synthase: bluB (TX73_003680).
Reduced FMN <=> Prenylated FMNH2. Dimethylallyl phosphate + Reduced FMN <=> Prenylated FMNH2 + Orthophosphate (R11225, EC 2.5.1.129). Catalysed by flavin prenyltransferase: TX73_004795.
2-Hydroxy-5-carboxymethylmuconate semialdehyde <=> 5-Carboxymethyl-2-hydroxymuconate. 2-Hydroxy-5-carboxymethylmuconate semialdehyde + NADP+ + H2O <=> 5-Carboxymethyl-2-hydroxymuconate + NADPH + H+ (R04419, EC 1.1.1.312). Catalysed by 2-hydroxy-4-carboxymuconate semialdehyde hemiacetal dehydrogenase: TX73_024435.
2-Hydroxyhepta-2,4-dienedioate <=> 2,4-Dihydroxyhept-2-enedioate. 2-Hydroxyhepta-2,4-dienedioate + H2O <=> 2,4-Dihydroxyhept-2-enedioate (R06897, EC 4.2.1.-). Catalysed by 2-oxo-hept-3-ene-1,7-dioate hydratase: hpaH (TX73_019460).
2-Oxohept-3-enedioate <=> 2,4-Dihydroxyhept-2-enedioate. 2-Oxohept-3-enedioate + H2O <=> 2,4-Dihydroxyhept-2-enedioate (R04132, EC 4.2.1.-). Catalysed by 2-oxo-hept-3-ene-1,7-dioate hydratase: hpaH.
S-(Hydroxymethyl)glutathione <=> S-Formylglutathione. S-(Hydroxymethyl)glutathione + NAD+ <=> S-Formylglutathione + NADH + H+ (R06983, EC 1.1.1.284). Catalysed by S-(hydroxymethyl)glutathione dehydrogenase / alcohol dehydrogenase: TX73_010080.
Methyl acetate <=> Acetate. Methyl acetate + H2O <=> Acetate + Methanol (R10705, EC 3.1.1.114). Catalysed by methyl acetate hydrolase: TX73_002380.
Molybdoenzyme molybdenum cofactor <=> Guanylyl molybdenum cofactor. Molybdoenzyme molybdenum cofactor + GTP <=> Guanylyl molybdenum cofactor + Diphosphate (R11581, EC 2.7.7.77). Catalysed by molybdenum cofactor guanylyltransferase: mobA (TX73_018935).
Molybdoenzyme molybdenum cofactor <=> Cytidylyl molybdenum cofactor. Molybdoenzyme molybdenum cofactor + CTP <=> Cytidylyl molybdenum cofactor + Diphosphate (R11582, EC 2.7.7.76). Catalysed by molybdenum cofactor cytidylyltransferase: TX73_019660.
Dopamine <=> 3,4-Dihydroxyphenylacetaldehyde. Dopamine + H2O + Oxygen <=> 3,4-Dihydroxyphenylacetaldehyde + Ammonia + Hydrogen peroxide (R04300, EC 1.4.3.4). Catalysed by monoamine oxidase: TX73_002125.
3-Methoxytyramine <=> 3-Methoxy-4-hydroxyphenylacetaldehyde. 3-Methoxytyramine + H2O + Oxygen <=> 3-Methoxy-4-hydroxyphenylacetaldehyde + Hydrogen peroxide + Ammonia (R04890, EC 1.4.3.4). Catalysed by monoamine oxidase: TX73_002125.
5-Oxoproline <=> L-Glutamate. ATP + 5-Oxoproline + 2 H2O <=> ADP + Orthophosphate + L-Glutamate (R00251, EC 3.5.2.9). Catalysed by 5-oxoprolinase (ATP-hydrolysing) subunit A: TX73_013895.
Propanoate <=> Propanoyl-CoA. ATP + Propanoate + CoA <=> AMP + Diphosphate + Propanoyl-CoA (R00925, EC 6.2.1.1, 6.2.1.17). Catalysed by acetyl-CoA synthetase: acs, TX73_011905, TX73_017830; propionyl-CoA synthetase: TX73_023385.
Propanoate <=> Propanoyl phosphate. ATP + Propanoate <=> ADP + Propanoyl phosphate (R01353, EC 2.7.2.1). Catalysed by acetate kinase: TX73_023720.
D-Tagatose 6-phosphate <=> D-Tagatose 1,6-bisphosphate. D-Tagatose 6-phosphate + ATP <=> D-Tagatose 1,6-bisphosphate + ADP (R03236, EC 2.7.1.11). Catalysed by 6-phosphofructokinase 2: TX73_001970.
D-Tagatose 6-phosphate <=> D-Tagatose 1,6-bisphosphate. CTP + D-Tagatose 6-phosphate <=> CDP + D-Tagatose 1,6-bisphosphate (R03237, EC 2.7.1.11). Catalysed by 6-phosphofructokinase 2: TX73_001970.
D-Tagatose 6-phosphate <=> D-Tagatose 1,6-bisphosphate. UTP + D-Tagatose 6-phosphate <=> UDP + D-Tagatose 1,6-bisphosphate (R03238, EC 2.7.1.11). Catalysed by 6-phosphofructokinase 2: TX73_001970.
D-Tagatose 6-phosphate <=> D-Tagatose 1,6-bisphosphate. ITP + D-Tagatose 6-phosphate <=> IDP + D-Tagatose 1,6-bisphosphate (R03239, EC 2.7.1.11). Catalysed by 6-phosphofructokinase 2: TX73_001970.
myo-Inositol 4-phosphate <=> myo-Inositol. myo-Inositol 4-phosphate + H2O <=> myo-Inositol + Orthophosphate (R01186, EC 3.1.3.25). Catalysed by myo-inositol-1(or 4)-monophosphatase: TX73_004830, TX73_005935.
4-Aminobutyraldehyde <=> 4-Aminobutanoate. 4-Aminobutyraldehyde + NADP+ + H2O <=> 4-Aminobutanoate + NADPH + H+ (R01986, EC 1.2.1.3). Catalysed by aldehyde dehydrogenase (NAD+): TX73_011105.
4-Aminobutyraldehyde <=> 4-Aminobutanoate. 4-Aminobutyraldehyde + NAD+ + H2O <=> 4-Aminobutanoate + NADH + H+ (R02549, EC 1.2.1.3). Catalysed by aldehyde dehydrogenase (NAD+): TX73_011105.
L-Noradrenaline <=> 3,4-Dihydroxymandelaldehyde. L-Noradrenaline + H2O + Oxygen <=> 3,4-Dihydroxymandelaldehyde + Ammonia + Hydrogen peroxide (R02532, EC 1.4.3.4). Catalysed by monoamine oxidase: TX73_002125.
3,4-Dihydroxymandelaldehyde <=> L-Adrenaline. L-Adrenaline + H2O + Oxygen <=> 3,4-Dihydroxymandelaldehyde + Methylamine + Hydrogen peroxide (R02919, EC 1.4.3.4). Catalysed by monoamine oxidase: TX73_002125.
L-Metanephrine <=> 3-Methoxy-4-hydroxyphenylglycolaldehyde. L-Metanephrine + H2O + Oxygen <=> 3-Methoxy-4-hydroxyphenylglycolaldehyde + Hydrogen peroxide + Methylamine (R04894, EC 1.4.3.4). Catalysed by monoamine oxidase: TX73_002125.
3,4-Dihydroxymandelaldehyde <=> 3,4-Dihydroxyphenylethyleneglycol. 3,4-Dihydroxyphenylethyleneglycol + NAD+ <=> 3,4-Dihydroxymandelaldehyde + NADH + H+ (R04880, EC 1.1.1.1). Catalysed by alcohol dehydrogenase: TX73_010400; S-(hydroxymethyl)glutathione dehydrogenase / alcohol dehydrogenase: TX73_010080; alcohol dehydrogenase, propanol-preferring: TX73_001945, TX73_015865, TX73_018940; alcohol dehydrogenase: yiaY (TX73_006190).
L-Normetanephrine <=> 3-Methoxy-4-hydroxyphenylglycolaldehyde. L-Normetanephrine + H2O + Oxygen <=> 3-Methoxy-4-hydroxyphenylglycolaldehyde + Ammonia + Hydrogen peroxide (R04893, EC 1.4.3.4). Catalysed by monoamine oxidase: TX73_002125.
Creatinine <=> Creatine. Creatinine + H2O <=> Creatine (R01884, EC 3.5.2.10). Catalysed by creatinine amidohydrolase: TX73_002440.
L-Glutamate 5-semialdehyde <=> L-Glutamate. L-Glutamate 5-semialdehyde + NAD+ + H2O <=> L-Glutamate + NADH + H+ (R00245, EC 1.2.1.88). Catalysed by RHH-type transcriptional regulator, proline utilization regulon repressor / proline dehydrogenase / delta 1-pyrroline-5-carboxylate dehydrogenase: putA.
3'-Phosphoadenylyl sulfate <=> Adenylyl sulfate. 3'-Phosphoadenylyl sulfate + H2O <=> Adenylyl sulfate + Orthophosphate (R00508, EC 3.1.3.7). Catalysed by 3'(2'), 5'-bisphosphate nucleotidase: TX73_008350.
Parapyruvate <=> Pyruvate. Parapyruvate <=> 2 Pyruvate (R00008, EC 4.1.3.17). Catalysed by 4-hydroxy-4-methyl-2-oxoglutarate aldolase: ligK (TX73_024410).
sn-Glycerol 3-phosphate <=> Glycerone phosphate. sn-Glycerol 3-phosphate + NAD+ <=> Glycerone phosphate + NADH + H+ (R00842, EC 1.1.1.94). Catalysed by glycerol-3-phosphate dehydrogenase (NAD(P)+): TX73_001320.
sn-Glycerol 3-phosphate <=> Glycerone phosphate. sn-Glycerol 3-phosphate + NADP+ <=> Glycerone phosphate + NADPH + H+ (R00844, EC 1.1.1.94). Catalysed by glycerol-3-phosphate dehydrogenase (NAD(P)+): TX73_001320.
sn-Glycerol 3-phosphate <=> Glycerol. ATP + Glycerol <=> ADP + sn-Glycerol 3-phosphate (R00847, EC 2.7.1.30). Catalysed by glycerol kinase: glpK (TX73_019190).
sn-Glycerol 3-phosphate <=> Glycerone phosphate. sn-Glycerol 3-phosphate + FAD <=> Glycerone phosphate + FADH2 (R00848, EC 1.1.5.3). Catalysed by glycerol-3-phosphate dehydrogenase: glpD (TX73_022860).
sn-Glycerol 3-phosphate <=> 1-Acyl-sn-glycerol 3-phosphate. Acyl phosphate + sn-Glycerol 3-phosphate <=> 1-Acyl-sn-glycerol 3-phosphate + Orthophosphate (R12241, EC 2.3.1.275). Catalysed by acyl phosphate:glycerol-3-phosphate acyltransferase: plsY (TX73_016130).
Acylglycerone phosphate <=> O-Alkylglycerone phosphate. Acylglycerone phosphate + Long-chain alcohol <=> O-Alkylglycerone phosphate + Long-chain acid anion (R04311, EC 2.5.1.26). Catalysed by alkyldihydroxyacetonephosphate synthase: TX73_006475.
1,2-Diacyl-sn-glycerol <=> Phosphatidate. ATP + 1,2-Diacyl-sn-glycerol <=> ADP + Phosphatidate (R02240, EC 2.7.1.107). Catalysed by diacylglycerol kinase (ATP): TX73_010230.
3-(Methylthio)propanoate <=> 1,2-Dihydroxy-5-(methylthio)pent-1-en-3-one. 1,2-Dihydroxy-5-(methylthio)pent-1-en-3-one + Oxygen <=> 3-(Methylthio)propanoate + Formate + CO (R07363, EC 1.13.11.53). Catalysed by 1,2-dihydroxy-3-keto-5-methylthiopentene dioxygenase: TX73_012160.
Ethanolamine <=> Acetaldehyde. Ethanolamine <=> Acetaldehyde + Ammonia (R00749, EC 4.3.1.7). Catalysed by ethanolamine ammonia-lyase large subunit: TX73_019415; ethanolamine ammonia-lyase small subunit: eutC (TX73_019405).
CDP-diacylglycerol <=> Phosphatidylglycerophosphate. CDP-diacylglycerol + sn-Glycerol 3-phosphate <=> CMP + Phosphatidylglycerophosphate (R01801, EC 2.7.8.5). Catalysed by CDP-diacylglycerol---glycerol-3-phosphate 3-phosphatidyltransferase: pgsA (TX73_006005).
CDP-diacylglycerol + Phosphatidylglycerol <=> Cardiolipin. Phosphatidylglycerol + CDP-diacylglycerol <=> Cardiolipin + CMP (R02030, EC 2.7.8.41). Catalysed by cardiolipin synthase (CMP-forming): TX73_015780.
D-Glucose 6-phosphate <=> D-Fructose 6-phosphate (R00771, EC 5.3.1.9). Catalysed by transaldolase / glucose-6-phosphate isomerase: TX73_018835.
D-Ornithine <=> 5-Amino-2-oxopentanoic acid. D-Ornithine + 2-Oxo acid <=> 5-Amino-2-oxopentanoic acid + D-Amino acid (R02459, EC 2.6.1.21). Catalysed by D-alanine transaminase: TX73_013435.
Glutathione <=> Cys-Gly. Glutathione + H2O <=> Cys-Gly + L-Glutamate (R00494, EC 3.4.19.13). Catalysed by gamma-glutamyltranspeptidase / glutathione hydrolase: ggt (TX73_000130), TX73_004005, ggt (TX73_012055), ggt (TX73_022905).
Cys-Gly <=> Glycine + L-Cysteine. Cys-Gly + H2O <=> L-Cysteine + Glycine (R00899, EC 3.4.11.1). Catalysed by leucyl aminopeptidase: TX73_015830, TX73_019095.
Glutathione <=> (5-L-Glutamyl)-L-amino acid. Glutathione + L-Amino acid <=> Cys-Gly + (5-L-Glutamyl)-L-amino acid (R01262, EC 2.3.2.2). Catalysed by gamma-glutamyltranspeptidase / glutathione hydrolase: ggt, TX73_004005.
Glutathione <=> R-S-Glutathione. RX + Glutathione <=> Halide + R-S-Glutathione (R03522, EC 2.5.1.18). Catalysed by glutathione S-transferase: TX73_000120, TX73_000220, gstA (TX73_004230), TX73_008095, TX73_011725, TX73_016330, TX73_020120, TX73_021250, TX73_022355, TX73_022445, TX73_025010.
R-S-Glutathione <=> R-S-Cysteinylglycine. R-S-Glutathione + H2O <=> R-S-Cysteinylglycine + L-Glutamate (R03916, EC 2.3.2.2). Catalysed by gamma-glutamyltranspeptidase / glutathione hydrolase: ggt, TX73_004005.
R-S-Cysteinylglycine <=> S-Substituted L-cysteine. R-S-Cysteinylglycine + H2O <=> S-Substituted L-cysteine + Glycine (R04951, EC 3.4.11.1). Catalysed by leucyl aminopeptidase: TX73_015830, TX73_019095.
Glutathione disulfide <=> Glutathione. 2 Glutathione + NADP+ <=> Glutathione disulfide + NADPH + H+ (R00115, EC 1.8.1.7). Catalysed by glutathione reductase (NADPH): gor (TX73_010220).
Glutathione <=> 5-Oxoproline + Cys-Gly. Glutathione <=> Cys-Gly + 5-Oxoproline (R11861, EC 4.3.2.7). Catalysed by glutathione-specific gamma-glutamylcyclotransferase: TX73_024590.
Glutathione disulfide <=> Glutathione. Hydrogen peroxide + 2 Glutathione <=> Glutathione disulfide + 2 H2O (R00274, EC 1.11.1.9). Catalysed by glutathione peroxidase: TX73_018800.
Glutathione disulfide <=> Glutathione. 2 Glutathione + ROOH <=> Glutathione disulfide + H2O + ROH (R12578, EC 1.11.1.27). Catalysed by glutaredoxin/glutathione-dependent peroxiredoxin: TX73_022110.
Nitroalkane <=> Nitrite. Ethylnitronate + Oxygen + Reduced FMN <=> Acetaldehyde + Nitrite + FMN + H2O (R00025, EC 1.13.12.16). Catalysed by nitronate monooxygenase: TX73_007030, TX73_016095, TX73_018945, TX73_024460.
Peptide <=> L-Proline. Peptide + H2O <=> L-Proline + Peptide (R00135, EC 3.4.11.5). Catalysed by proline iminopeptidase: pip (TX73_018815).
(R)-Malate <=> Pyruvate. (R)-Malate + NAD+ <=> Pyruvate + CO2 + NADH + H+ (R00215, EC 1.1.1.83). Catalysed by tartrate dehydrogenase/decarboxylase / D-malate dehydrogenase: TX73_008960.
4-Carboxy-4-hydroxy-2-oxoadipate <=> Oxaloacetate. 4-Carboxy-4-hydroxy-2-oxoadipate <=> Oxaloacetate + Pyruvate (R00350, EC 4.1.3.17). Catalysed by 4-hydroxy-4-methyl-2-oxoglutarate aldolase: ligK.
Formamide <=> Ammonia. Formamide + H2O <=> Formate + Ammonia (R00524, EC 3.5.1.49). Catalysed by formamidase: TX73_006445, TX73_009910.
Nitrile <=> Ammonia. Nitrile + 2 H2O <=> Carboxylate + Ammonia (R00540, EC 3.5.5.1). Catalysed by nitrilase: TX73_008030, TX73_021595.
ITP <=> IMP. ITP + H2O <=> IMP + Diphosphate (R00720, EC 3.6.1.66). Catalysed by XTP/dITP diphosphohydrolase: rdgB; nucleoside triphosphate diphosphatase: mazG.
ITP <=> IDP. ATP + IDP <=> ADP + ITP (R00722, EC 2.7.4.6). Catalysed by nucleoside-diphosphate kinase: ndk.
Ethanol <=> Acetaldehyde. Ethanol + NAD+ <=> Acetaldehyde + NADH + H+ (R00754, EC 1.1.1.1). Catalysed by alcohol dehydrogenase: TX73_010400; S-(hydroxymethyl)glutathione dehydrogenase / alcohol dehydrogenase: TX73_010080; alcohol dehydrogenase, propanol-preferring: TX73_001945, TX73_015865, TX73_018940; alcohol dehydrogenase: yiaY.
Dolichyl phosphate D-mannose <=> GDP-mannose + Dolichyl phosphate. GDP-mannose + Dolichyl phosphate <=> GDP + Dolichyl phosphate D-mannose (R01009, EC 2.4.1.83). Catalysed by dolichol-phosphate mannosyltransferase: TX73_019590, TX73_021020.
ADP-ribose <=> D-Ribose 5-phosphate. ADP-ribose + H2O <=> AMP + D-Ribose 5-phosphate (R01054, EC 3.6.1.13, 3.6.1.-). Catalysed by ADP-ribose diphosphatase: TX73_019105.
O-Acetyl-L-homoserine <=> L-Homocysteine. O-Acetyl-L-homoserine + Hydrogen sulfide <=> L-Homocysteine + Acetate (R01287, EC 2.5.1.49). Catalysed by O-acetylhomoserine (thiol)-lyase: TX73_008060, TX73_012145, TX73_012150, TX73_012210, TX73_014315, TX73_022025, TX73_023845.
Phenyllactate <=> Phenylpyruvate. Phenyllactate + NAD+ <=> Phenylpyruvate + NADH + H+ (R01370, EC 1.1.1.237). Catalysed by hydroxycarboxylate dehydrogenase B: TX73_019450.
Phenyllactate <=> Phenylpyruvate. Phenyllactate + NADP+ <=> Phenylpyruvate + NADPH + H+ (R01371, EC 1.1.1.237). Catalysed by hydroxycarboxylate dehydrogenase B: TX73_019450.

This pathway is Metabolic pathways - Rhodopseudomonas palustris CGA009.
KEGG pathway rpa01100
